Pathway: Metabolic pathways - Nordella sp. HKS 07 (part 5 of 9)
KEGG pathway noh01100
Organism: Nordella sp. HKS 07 (Prokaryotes > Bacteria > Alphaproteobacteria > Nordella)
The steps and any description are KEGG's general ones. This genome's genes are matched to them by orthology.

Betaine degradation, bacteria, betaine => pyruvate (module M00975, partly present):
Step 2: N,N-Dimethylglycine <=> Sarcosine. N,N-Dimethylglycine + Tetrahydrofolate + Electron-transferring flavoprotein <=> Sarcosine + 5,10-Methylenetetrahydrofolate + Reduced electron-transferring flavoprotein (R01565, EC 1.5.8.4). Catalysed by dimethylglycine dehydrogenase: G5V57_01050, G5V57_25045, G5V57_32635.
Step 3: Sarcosine <=> Glycine. Sarcosine + H2O + Oxygen <=> Glycine + Formaldehyde + Hydrogen peroxide (R00610, EC 1.5.3.1). Catalysed by sarcosine oxidase: G5V57_10120; sarcosine oxidase, subunit alpha: G5V57_19180, G5V57_32650; sarcosine oxidase, subunit beta: G5V57_19190, G5V57_32640; sarcosine oxidase, subunit delta: G5V57_19185, G5V57_32645; sarcosine oxidase, subunit gamma: G5V57_19175, G5V57_32655. Alternatively: Sarcosine + Tetrahydrofolate + Oxygen <=> Glycine + 5,10-Methylenetetrahydrofolate + Hydrogen peroxide (R12967, EC 1.5.3.24). Catalysed by sarcosine oxidase, subunit alpha: G5V57_19180, G5V57_32650; sarcosine oxidase, subunit beta: G5V57_19190, G5V57_32640; sarcosine oxidase, subunit delta: G5V57_19185, G5V57_32645; sarcosine oxidase, subunit gamma: G5V57_19175, G5V57_32655.
Step 4: Glycine <=> L-Serine. Reaction R00945 (G5V57_26045, G5V57_29085), as in step 1 of module M00140.
Step 5: L-Serine <=> Pyruvate. L-Serine <=> Pyruvate + Ammonia (R00220, EC 4.3.1.19). Catalysed by threonine dehydratase: eutB (G5V57_08435), G5V57_10475, G5V57_22070, G5V57_24775, G5V57_24865, G5V57_25975, G5V57_28850, G5V57_31260.

GABA (gamma-Aminobutyrate) shunt (module M00027, partly present):
Step 1: L-Glutamate <=> 4-Aminobutanoate. Reaction R00261. No gene is listed for this step.
Step 2: 4-Aminobutanoate <=> Succinate semialdehyde. 4-Aminobutanoate + 2-Oxoglutarate <=> Succinate semialdehyde + L-Glutamate (R01648, EC 2.6.1.19). Catalysed by 4-aminobutyrate aminotransferase: G5V57_19500; 4-aminobutyrate aminotransferase / (S)-3-amino-2-methylpropionate transaminase / 5-aminovalerate transaminase: gabT. Alternatively: 4-Aminobutanoate + Pyruvate <=> Succinate semialdehyde + L-Alanine (R10178, EC 2.6.1.96). Catalysed by 4-aminobutyrate---pyruvate transaminase: G5V57_09890, G5V57_15790, G5V57_22410.
Step 3: Succinate semialdehyde <=> Succinate. Succinate semialdehyde + NAD+ + H2O <=> Succinate + NADH + H+ (R00713, EC 1.2.1.16). Catalysed by succinate-semialdehyde dehydrogenase / glutarate-semialdehyde dehydrogenase: G5V57_16550, G5V57_21710. Alternatively: Succinate semialdehyde + NADP+ + H2O <=> Succinate + NADPH + H+ (R00714, EC 1.2.1.16, 1.2.1.79). Catalysed by succinate-semialdehyde dehydrogenase / glutarate-semialdehyde dehydrogenase: G5V57_16550, G5V57_21710.

Pantothenate biosynthesis, valine/L-aspartate => pantothenate (module M00119, partly present):
Step 1: L-Valine <=> 3-Methyl-2-oxobutanoic acid. Reaction R01214 (G5V57_01175, G5V57_02310, G5V57_16940), as in step 5 of module M00019.
Step 2: 3-Methyl-2-oxobutanoic acid <=> 2-Dehydropantoate. 5,10-Methylenetetrahydrofolate + 3-Methyl-2-oxobutanoic acid + H2O <=> Tetrahydrofolate + 2-Dehydropantoate (R01226, EC 2.1.2.11). Catalysed by 3-methyl-2-oxobutanoate hydroxymethyltransferase: panB (G5V57_24560).
Step 3: 2-Dehydropantoate <=> (R)-Pantoate. (R)-Pantoate + NADP+ <=> 2-Dehydropantoate + NADPH + H+ (R02472, EC 1.1.1.169). Catalysed by 2-dehydropantoate 2-reductase: G5V57_12450, G5V57_21585.
Step 4: New starting compound: L-Aspartate <=> beta-Alanine. Reaction R00489. No gene is listed for this step.
Step 5: (R)-Pantoate + beta-Alanine <=> Pantothenate. ATP + (R)-Pantoate + beta-Alanine <=> AMP + Diphosphate + Pantothenate (R02473, EC 6.3.2.1). Catalysed by pantoate--beta-alanine ligase: G5V57_28405.

Assimilatory sulfate reduction, sulfate => H2S (module M00176, partly present):
Step 1: Sulfate <=> Adenylyl sulfate. ATP + Sulfate <=> Diphosphate + Adenylyl sulfate (R00529, EC 2.7.7.4). Catalysed by bifunctional enzyme CysN/CysC: cysN (G5V57_07140), cysN (G5V57_20695); sulfate adenylyltransferase subunit 2: cysD (G5V57_07130), cysD (G5V57_20685).
Step 2: Adenylyl sulfate <=> 3'-Phosphoadenylyl sulfate. ATP + Adenylyl sulfate <=> ADP + 3'-Phosphoadenylyl sulfate (R00509, EC 2.7.1.25). Catalysed by bifunctional enzyme CysN/CysC: cysN.
Step 3: 3'-Phosphoadenylyl sulfate <=> Sulfite. Thioredoxin + 3'-Phosphoadenylyl sulfate <=> Thioredoxin disulfide + Sulfite + Adenosine 3',5'-bisphosphate (R02021, EC 1.8.4.8). Catalysed by phosphoadenosine phosphosulfate reductase: G5V57_28980.
Step 4: Sulfite <=> Hydrogen sulfide. Hydrogen sulfide + 3 NADP+ + 3 H2O <=> Sulfite + 3 NADPH + 3 H+ (R00858, EC 1.8.1.2). Catalysed by sulfite reductase (NADPH) hemoprotein beta-component: G5V57_28970.

Galactonate degradation, De Ley-Doudoroff pathway, galactonate => glycerate-3P (module M00552, partly present):
Step 1: D-Galactonate <=> 2-Dehydro-3-deoxy-D-galactonate. D-Galactonate <=> 2-Dehydro-3-deoxy-D-galactonate + H2O (R03033, EC 4.2.1.6). Catalysed by galactonate dehydratase: G5V57_00270, G5V57_00290, G5V57_08465, G5V57_25645.
Step 2: 2-Dehydro-3-deoxy-D-galactonate <=> 2-Dehydro-3-deoxy-6-phospho-D-galactonate. ATP + 2-Dehydro-3-deoxy-D-galactonate <=> ADP + 2-Dehydro-3-deoxy-6-phospho-D-galactonate (R03387, EC 2.7.1.58). Catalysed by 2-dehydro-3-deoxygalactonokinase: G5V57_13045.
Step 3: 2-Dehydro-3-deoxy-6-phospho-D-galactonate <=> D-Glyceraldehyde 3-phosphate. Reaction R01064. No gene is listed for this step.
Step 4: D-Glyceraldehyde 3-phosphate <=> 3-Phospho-D-glyceroyl phosphate. Reaction R01061 (gap), as in step 5 of module M00003.
Step 5: 3-Phospho-D-glyceroyl phosphate <=> 3-Phospho-D-glycerate. Reaction R01512 (G5V57_03465), as in step 4 of module M00003.

Fatty acid biosynthesis, initiation (module M00082, partly present):
Step 1: Acetyl-CoA <=> Malonyl-CoA. ATP + Acetyl-CoA + HCO3- <=> ADP + Orthophosphate + Malonyl-CoA (R00742, EC 6.4.1.2). Catalysed by acetyl-CoA carboxylase, biotin carboxylase subunit: G5V57_06070, accC (G5V57_25215); acetyl-CoA carboxylase carboxyl transferase subunit alpha: G5V57_04955; acetyl-CoA carboxylase carboxyl transferase subunit beta: G5V57_13760.
Step 2: Malonyl-CoA <=> Malonyl-[acyl-carrier protein]. Malonyl-CoA + Acyl-carrier protein <=> CoA + Malonyl-[acyl-carrier protein] (R01626, EC 2.3.1.39). Catalysed by [acyl-carrier-protein] S-malonyltransferase: fabD (G5V57_24870).
Step 3: From the substrate of step 1: Acetyl-CoA <=> Acetyl-[acyl-carrier protein]. Reaction R01624. No gene is listed for this step.
Step 4: Acetyl-[acyl-carrier protein] + Malonyl-[acyl-carrier protein] <=> Acetoacetyl-[acp]. Reaction R04355 (fabB, fabF), as in step 1 of module M00083.
  Alternative to steps 3-4: Acetyl-CoA + Malonyl-[acyl-carrier protein] <=> Acetoacetyl-[acp]. Acetyl-CoA + Malonyl-[acyl-carrier protein] <=> Acetoacetyl-[acp] + CoA + CO2 (R10707, EC 2.3.1.180). Catalysed by 3-oxoacyl-[acyl-carrier-protein] synthase III: G5V57_26195.

Methionine degradation (module M00035, partly present):
Step 1: L-Methionine <=> S-Adenosyl-L-methionine. Orthophosphate + Diphosphate + S-Adenosyl-L-methionine <=> ATP + L-Methionine + H2O (R00177, EC 2.5.1.6). Catalysed by S-adenosylmethionine synthetase: G5V57_06900.
Step 2: S-Adenosyl-L-methionine <=> S-Adenosyl-L-homocysteine. S-Adenosyl-L-methionine + DNA cytosine <=> S-Adenosyl-L-homocysteine + 5-Methylcytosine in DNA (R04858, EC 2.1.1.37). Catalysed by DNA (cytosine-5)-methyltransferase 1: G5V57_18200.
Step 3: S-Adenosyl-L-homocysteine <=> L-Homocysteine. S-Adenosyl-L-homocysteine + H2O <=> Adenosine + L-Homocysteine (R00192, EC 3.13.2.1). Catalysed by adenosylhomocysteinase: G5V57_13660, G5V57_32120, G5V57_32125.
Step 4: L-Serine + L-Homocysteine <=> L-Cystathionine. Reaction R01290. No gene is listed for this step.

Polyamine biosynthesis, arginine => agmatine => putrescine => spermidine (module M00133, partly present):
Step 1: L-Arginine <=> Agmatine. L-Arginine <=> Agmatine + CO2 (R00566, EC 4.1.1.19). Catalysed by arginine decarboxylase: G5V57_00205, G5V57_01075, G5V57_06530.
Step 2: Agmatine <=> Putrescine. Agmatine + H2O <=> Putrescine + Urea (R01157, EC 3.5.3.11). Catalysed by agmatinase: speB (G5V57_06355), G5V57_20365, speB (G5V57_22175), G5V57_23080.
Step 3: New starting compound: S-Adenosyl-L-methionine <=> S-Adenosylmethioninamine. Reaction R00178. No gene is listed for this step.
Step 4: S-Adenosylmethioninamine + Putrescine <=> Spermidine. S-Adenosylmethioninamine + Putrescine <=> 5'-Methylthioadenosine + Spermidine (R01920, EC 2.5.1.16). Catalysed by spermidine synthase: G5V57_04770, speE (G5V57_05525).

GABA biosynthesis, prokaryotes, putrescine => GABA (module M00136, partly present):
Step 1: Putrescine <=> gamma-L-Glutamylputrescine. Reaction R07414. No gene is listed for this step.
Step 2: gamma-L-Glutamylputrescine <=> gamma-Glutamyl-gamma-aminobutyraldehyde. gamma-L-Glutamylputrescine + H2O + Oxygen <=> gamma-Glutamyl-gamma-aminobutyraldehyde + Ammonia + Hydrogen peroxide (R07415, EC 1.4.3.-). Catalysed by gamma-glutamylputrescine oxidase: G5V57_31065.
Step 3: gamma-Glutamyl-gamma-aminobutyraldehyde <=> 4-(L-gamma-Glutamylamino)butanoate. gamma-Glutamyl-gamma-aminobutyraldehyde + NAD+ + H2O <=> 4-(L-gamma-Glutamylamino)butanoate + NADH + H+ (R07417, EC 1.2.1.99). Catalysed by 4-(gamma-glutamylamino)butanal dehydrogenase: G5V57_17135. Alternatively: gamma-Glutamyl-gamma-aminobutyraldehyde + NADP+ + H2O <=> 4-(L-gamma-Glutamylamino)butanoate + NADPH + H+ (R07418, EC 1.2.1.99). Catalysed by 4-(gamma-glutamylamino)butanal dehydrogenase: G5V57_17135.
Step 4: 4-(L-gamma-Glutamylamino)butanoate <=> 4-Aminobutanoate. Reaction R07419. No gene is listed for this step.

Glucuronate degradation, glucuronate => pyruvate + glyceraldehyde-3P (module M00061, partly present):
Step 1: D-Glucuronate <=> D-Fructuronate. Reaction R01482. No gene is listed for this step.
Step 2: D-Fructuronate <=> D-Mannonate. Reaction R02454. No gene is listed for this step.
Step 3: D-Mannonate <=> 2-Dehydro-3-deoxy-D-gluconate. D-Mannonate <=> 2-Dehydro-3-deoxy-D-gluconate + H2O (R05606, EC 4.2.1.8). Catalysed by mannonate dehydratase: G5V57_17375.
Step 4: 2-Dehydro-3-deoxy-D-gluconate <=> 2-Dehydro-3-deoxy-6-phospho-D-gluconate. ATP + 2-Dehydro-3-deoxy-D-gluconate <=> ADP + 2-Dehydro-3-deoxy-6-phospho-D-gluconate (R01541, EC 2.7.1.45). Catalysed by 2-dehydro-3-deoxygluconokinase: G5V57_13050.
Step 5: 2-Dehydro-3-deoxy-6-phospho-D-gluconate <=> Pyruvate + D-Glyceraldehyde 3-phosphate. Reaction R05605 (eda), as in step 4 of module M00008.

CMP-KDO biosynthesis, ribulose-5P => CMP-KDO (module M00063, partly present):
Step 1: D-Ribulose 5-phosphate <=> D-Arabinose 5-phosphate. D-Arabinose 5-phosphate <=> D-Ribulose 5-phosphate (R01530, EC 5.3.1.13). Catalysed by arabinose-5-phosphate isomerase: G5V57_03955.
Step 2: D-Arabinose 5-phosphate <=> 3-Deoxy-D-manno-octulosonate 8-phosphate. 3-Deoxy-D-manno-octulosonate 8-phosphate + Orthophosphate <=> Phosphoenolpyruvate + D-Arabinose 5-phosphate + H2O (R03254, EC 2.5.1.55). Catalysed by 2-dehydro-3-deoxyphosphooctonate aldolase (KDO 8-P synthase): kdsA (G5V57_27495).
Step 3: 3-Deoxy-D-manno-octulosonate 8-phosphate <=> 3-Deoxy-D-manno-octulosonate. Reaction R03350. No gene is listed for this step.
Step 4: 3-Deoxy-D-manno-octulosonate <=> CMP-3-deoxy-D-manno-octulosonate. CTP + 3-Deoxy-D-manno-octulosonate <=> Diphosphate + CMP-3-deoxy-D-manno-octulosonate (R03351, EC 2.7.7.38). Catalysed by 3-deoxy-manno-octulosonate cytidylyltransferase (CMP-KDO synthetase): G5V57_14625.

Isoleucine biosynthesis, pyruvate => 2-oxobutanoate (module M00535, partly present):
Step 1: Pyruvate <=> (R)-2-Methylmalate. Reaction R07399. No gene is listed for this step.
Step 2: (R)-2-Methylmalate <=> 2-Methylmaleate. (R)-2-Methylmalate <=> 2-Methylmaleate + H2O (R03896, EC 4.2.1.35). Catalysed by 3-isopropylmalate/(R)-2-methylmalate dehydratase large subunit: leuC; 3-isopropylmalate/(R)-2-methylmalate dehydratase small subunit: leuD.
Step 3: 2-Methylmaleate <=> D-erythro-3-Methylmalate. 2-Methylmaleate + H2O <=> D-erythro-3-Methylmalate (R03898, EC 4.2.1.35). Catalysed by 3-isopropylmalate/(R)-2-methylmalate dehydratase large subunit: leuC; 3-isopropylmalate/(R)-2-methylmalate dehydratase small subunit: leuD.
Step 4: D-erythro-3-Methylmalate <=> 2-Oxobutanoate. 2-Oxobutanoate + CO2 + NADH + H+ <=> D-erythro-3-Methylmalate + NAD+ (R00994, EC 1.1.1.85). Catalysed by 3-isopropylmalate dehydrogenase: leuB.

Dissimilatory nitrate reduction, nitrate => ammonia (module M00530, partly present):
Step 1: Nitrate <=> Nitrite. Nitrite + Acceptor + H2O <=> Nitrate + Reduced acceptor (R00798, EC 1.7.99.-). Catalysed by nitrate reductase / nitrite oxidoreductase, alpha subunit: G5V57_02415; nitrate reductase / nitrite oxidoreductase, beta subunit: narH (G5V57_02420); nitrate reductase gamma subunit: narI (G5V57_02430); nitrate reductase (cytochrome): napA (G5V57_21555); nitrate reductase (cytochrome), electron transfer subunit: G5V57_21560. Alternatively: Nitrate + Hydroquinone <=> Nitrite + Quinone + H2O (R09497, EC 1.7.5.1). Catalysed by nitrate reductase / nitrite oxidoreductase, alpha subunit: G5V57_02415; nitrate reductase / nitrite oxidoreductase, beta subunit: narH; nitrate reductase gamma subunit: narI. Alternatively: 2 Ferrocytochrome + Nitrate <=> 2 Ferricytochrome + Nitrite + H2O (R03071, EC 1.9.6.1). Catalysed by nitrate reductase (cytochrome): napA.
Step 2: Nitrite <=> Ammonia. Reaction R00787 or R05712. No gene is listed for this step.

Ketone body biosynthesis, acetyl-CoA => acetoacetate/3-hydroxybutyrate/acetone (module M00088, partly present):
Step 1: Acetyl-CoA <=> Acetoacetyl-CoA. Reaction R00238 (G5V57_04285, G5V57_10855), as in step 28 of module M00087.
Step 2: Acetoacetyl-CoA + Acetyl-CoA <=> (S)-3-Hydroxy-3-methylglutaryl-CoA. Reaction R01978. No gene is listed for this step.
Step 3: (S)-3-Hydroxy-3-methylglutaryl-CoA <=> Acetoacetate + Acetyl-CoA. Reaction R01360. No gene is listed for this step.
Step 4: Acetoacetate <=> (R)-3-Hydroxybutanoate. (R)-3-Hydroxybutanoate + NAD+ <=> Acetoacetate + NADH + H+ (R01361, EC 1.1.1.30). Catalysed by 3-hydroxybutyrate dehydrogenase: G5V57_04790, G5V57_29685.
Step 5: From the product of step 3: Acetoacetate <=> Acetone. Acetoacetate <=> Acetone + CO2 (R01366, EC 4.1.1.4). Catalysed by acetoacetate decarboxylase: G5V57_06280.

Hydroxyproline degradation, trans-4-hydroxy-L-proline => 2-oxoglutarate (module M00948, partly present):
Step 1: Hydroxyproline <=> cis-4-Hydroxy-D-proline (R03296, EC 5.1.1.8). Catalysed by 4-hydroxyproline epimerase: G5V57_03860.
Step 2: cis-4-Hydroxy-D-proline <=> 1-Pyrroline-4-hydroxy-2-carboxylate. Reaction R11428. No gene is listed for this step.
Step 3: 1-Pyrroline-4-hydroxy-2-carboxylate <=> 2,5-Dioxopentanoate. 1-Pyrroline-4-hydroxy-2-carboxylate + H2O <=> 2,5-Dioxopentanoate + Ammonia (R02280, EC 3.5.4.22). Catalysed by 1-pyrroline-4-hydroxy-2-carboxylate deaminase: G5V57_20375, G5V57_12520, G5V57_25515.
Step 4: 2,5-Dioxopentanoate <=> 2-Oxoglutarate. 2,5-Dioxopentanoate + NADP+ + H2O <=> 2-Oxoglutarate + NADPH + H+ (R00264, EC 1.2.1.3). Catalysed by aldehyde dehydrogenase (NAD+): G5V57_13585.

Ectoine degradation, ectoine => aspartate (module M00919, partly present):
Step 1: Ectoine <=> N(alpha)-Acetyl-L-2,4-diaminobutyrate. Ectoine + H2O <=> N(alpha)-Acetyl-L-2,4-diaminobutyrate (R09800, EC 3.5.4.44). Catalysed by ectoine hydrolase: G5V57_08425, G5V57_30425.
Step 2: N(alpha)-Acetyl-L-2,4-diaminobutyrate <=> L-2,4-Diaminobutanoate. N(alpha)-Acetyl-L-2,4-diaminobutyrate + H2O <=> L-2,4-Diaminobutanoate + Acetate (R09801, EC 3.5.1.125). Catalysed by N2-acetyl-L-2,4-diaminobutanoate deacetylase: G5V57_02545, G5V57_19980, G5V57_20165, G5V57_24780.
Step 3: L-2,4-Diaminobutanoate <=> L-Aspartate 4-semialdehyde. L-Glutamate + L-Aspartate 4-semialdehyde <=> 2-Oxoglutarate + L-2,4-Diaminobutanoate (R06977, EC 2.6.1.76). Catalysed by L-2,4-diaminobutyrate transaminase: G5V57_22615.
Step 4: L-Aspartate 4-semialdehyde <=> L-Aspartate. Reaction R09805. No gene is listed for this step.

UDP-MurNAc biosynthesis, anhMurNAc => UDP-MurNAc (module M00996, partly present):
Step 1: 1,6-Anhydro-N-acetyl-beta-muramate <=> N-Acetylmuramic acid 6-phosphate. ATP + 1,6-Anhydro-N-acetyl-beta-muramate + H2O <=> ADP + N-Acetylmuramic acid 6-phosphate (R12755, EC 2.7.1.170). Catalysed by anhydro-N-acetylmuramic acid kinase: G5V57_25280.
Step 2: N-Acetylmuramic acid 6-phosphate <=> N-Acetylmuramate. Reaction R11785. No gene is listed for this step.
Step 3: N-Acetylmuramate <=> N-Acetylmuramic acid alpha-1-phosphate. N-Acetylmuramate + ATP <=> N-Acetylmuramic acid alpha-1-phosphate + ADP (R11024, EC 2.7.1.221). Catalysed by N-acetylmuramate 1-kinase: tsaE (G5V57_13670).
Step 4: N-Acetylmuramic acid alpha-1-phosphate <=> UDP-N-acetylmuramate. N-Acetylmuramic acid alpha-1-phosphate + UTP <=> UDP-N-acetylmuramate + Diphosphate (R11025, EC 2.7.7.99). Catalysed by N-acetyl-alpha-D-muramate 1-phosphate uridylyltransferase: G5V57_13675.

C10-C20 isoprenoid biosynthesis, bacteria (module M00364, partly present):
Step 1: Dimethylallyl diphosphate + Isopentenyl diphosphate <=> Geranyl diphosphate. Dimethylallyl diphosphate + Isopentenyl diphosphate <=> Diphosphate + Geranyl diphosphate (R01658, EC 2.5.1.1). Catalysed by farnesyl diphosphate synthase: G5V57_05755.
Step 2: Geranyl diphosphate + Isopentenyl diphosphate <=> trans,trans-Farnesyl diphosphate. Geranyl diphosphate + Isopentenyl diphosphate <=> Diphosphate + trans,trans-Farnesyl diphosphate (R02003, EC 2.5.1.10). Catalysed by farnesyl diphosphate synthase: G5V57_05755.
Step 3: trans,trans-Farnesyl diphosphate + Isopentenyl diphosphate <=> Geranylgeranyl diphosphate. Reaction R02061. No gene is listed for this step.

Galactose degradation, Leloir pathway, galactose => alpha-D-glucose-1P (module M00632, partly present):
Step 1: D-Galactose <=> alpha-D-Galactose (R10619, EC 5.1.3.3). Catalysed by aldose 1-epimerase: G5V57_11690.
Step 2: alpha-D-Galactose <=> alpha-D-Galactose 1-phosphate. Reaction R01092. No gene is listed for this step.
Step 3: alpha-D-Galactose 1-phosphate + UDP-glucose <=> UDP-alpha-D-galactose + D-Glucose 1-phosphate. Reaction R00955. No gene is listed for this step.
Step 4: UDP-alpha-D-galactose <=> UDP-glucose. UDP-glucose <=> UDP-alpha-D-galactose (R00291, EC 5.1.3.2). Catalysed by UDP-glucose 4-epimerase: galE (G5V57_03940), G5V57_11895, G5V57_14480, G5V57_26040, G5V57_31520.

Catechol ortho-cleavage, catechol => 3-oxoadipate (module M00568, partly present):
Step 1: Catechol <=> cis,cis-Muconate. Catechol + Oxygen <=> cis,cis-Muconate (R00817, EC 1.13.11.1). Catalysed by catechol 1,2-dioxygenase: catA (G5V57_09060).
Step 2: cis,cis-Muconate <=> (S)-5-Oxo-2,5-dihydrofuran-2-acetate. Reaction R06989. No gene is listed for this step.
Step 3: (S)-5-Oxo-2,5-dihydrofuran-2-acetate <=> 2-Oxo-2,3-dihydrofuran-5-acetate. Reaction R06990. No gene is listed for this step.
Step 4: 2-Oxo-2,3-dihydrofuran-5-acetate <=> 3-Oxoadipate. 2-Oxo-2,3-dihydrofuran-5-acetate + H2O <=> 3-Oxoadipate (R02991, EC 3.1.1.24). Catalysed by 3-oxoadipate enol-lactonase: pcaD (G5V57_21005).

Glycogen degradation, glycogen => glucose-6P (module M00855, partly present):
Step 1: Starch <=> D-Glucose 1-phosphate. Starch + Orthophosphate <=> Amylose + D-Glucose 1-phosphate (R02111, EC 2.4.1.1). Catalysed by glycogen phosphorylase: G5V57_32815; glycogen debranching enzyme: glgX (G5V57_32790).
Step 2: D-Glucose 1-phosphate <=> D-Glucose 6-phosphate (R08639, EC 5.4.2.2). Catalysed by phosphoglucomutase: G5V57_32795; phosphomannomutase / phosphoglucomutase: G5V57_20945.

CDP-Abe biosynthesis, Glc-1P => CDP-Abe (module M01030, partly present):
Step 1: D-Glucose 1-phosphate <=> CDP-glucose. CTP + D-Glucose 1-phosphate <=> Diphosphate + CDP-glucose (R00956, EC 2.7.7.33). Catalysed by glucose-1-phosphate cytidylyltransferase: rfbF (G5V57_28705), G5V57_31470.
Step 2: CDP-glucose <=> CDP-4-dehydro-6-deoxy-D-glucose. CDP-glucose <=> CDP-4-dehydro-6-deoxy-D-glucose + H2O (R02426, EC 4.2.1.45). Catalysed by CDP-glucose 4,6-dehydratase: rfbG (G5V57_28760).
Step 3: CDP-4-dehydro-6-deoxy-D-glucose <=> CDP-4-dehydro-3,6-dideoxy-D-glucose. Reaction R03391 or R03392. No gene is listed for this step.
Step 4: CDP-4-dehydro-3,6-dideoxy-D-glucose <=> CDP-abequose. Reaction R08711. No gene is listed for this step.

UDP-GalNAcA biosynthesis, UDP-GlcNAc => UDP-GalNAcA (module M01036, partly present):
Step 1: UDP-N-acetyl-alpha-D-glucosamine <=> UDP-N-acetyl-2-amino-2-deoxy-D-glucuronate. UDP-N-acetyl-alpha-D-glucosamine + 2 NAD+ + H2O <=> UDP-N-acetyl-2-amino-2-deoxy-D-glucuronate + 2 NADH + 2 H+ (R00421, EC 1.1.1.136). Catalysed by UDP-N-acetyl-D-glucosamine/UDP-N-acetyl-D-galactosamine dehydrogenase: G5V57_20605.
Step 2: UDP-N-acetyl-2-amino-2-deoxy-D-glucuronate <=> UDP-N-acetyl-D-galactosaminuronic acid. Reaction R08706. No gene is listed for this step.
Step 3: From the substrate of step 1: UDP-N-acetyl-alpha-D-glucosamine <=> UDP-N-acetyl-D-galactosamine. Reaction R00418. No gene is listed for this step.
Step 4: UDP-N-acetyl-D-galactosamine <=> UDP-N-acetyl-D-galactosaminuronic acid. UDP-N-acetyl-D-galactosamine + 2 NAD+ + H2O <=> UDP-N-acetyl-D-galactosaminuronic acid + 2 NADH + 2 H+ (R06894, EC 1.1.1.-). Catalysed by UDP-N-acetyl-D-glucosamine/UDP-N-acetyl-D-galactosamine dehydrogenase: G5V57_20605.

Further reactions:
  3-Hydroxypropionyl-CoA <=> Propenoyl-CoA. 3-Hydroxypropionyl-CoA <=> Propenoyl-CoA + H2O (R03045, EC 4.2.1.17). Catalysed by enoyl-CoA hydratase: G5V57_13880.
  (3S)-Citramalyl-CoA <=> Acetyl-CoA + Pyruvate (R00237, EC 4.1.3.25). Catalysed by malyl-CoA/(S)-citramalyl-CoA lyase: G5V57_13010.
  Catechol <=> 2-Hydroxymuconate semialdehyde. Catechol + Oxygen <=> 2-Hydroxymuconate semialdehyde (R00816, EC 1.13.11.2). Catalysed by catechol 2,3-dioxygenase: G5V57_05625.
  2-Hydroxymuconate <=> gamma-Oxalocrotonate (R03966, EC 5.3.2.6). Catalysed by 4-oxalocrotonate tautomerase: G5V57_01320, G5V57_10110.
  2-Hydroxy-2,4-pentadienoate <=> 4-Hydroxy-2-oxopentanoate. 2-Hydroxy-2,4-pentadienoate + H2O <=> 4-Hydroxy-2-oxopentanoate (R02601, EC 4.2.1.80). Catalysed by 2-keto-4-pentenoate hydratase: G5V57_02715.
  4-Methylcatechol <=> 2-Hydroxy-5-methyl-cis,cis-muconic semialdehyde. 4-Methylcatechol + Oxygen <=> 2-Hydroxy-5-methyl-cis,cis-muconic semialdehyde (R05295, EC 1.13.11.2). Catalysed by catechol 2,3-dioxygenase: G5V57_05625.
  2-Hydroxy-5-methyl-cis,cis-muconate <=> 2-Oxo-5-methyl-cis-muconate (R05389, EC 5.3.2.6). Catalysed by 4-oxalocrotonate tautomerase: G5V57_01320, G5V57_10110.
  2-Oxoglutarate <=> L-Glutamate. L-Glutamate + NADP+ + H2O <=> 2-Oxoglutarate + Ammonia + NADPH + H+ (R00248, EC 1.4.1.13). Catalysed by glutamate synthase (NADPH) large chain: gltB (G5V57_03880); glutamate synthase (NADPH) small chain: G5V57_03890.
  5-Methylthio-D-ribose <=> S-Methyl-5-thio-D-ribose 1-phosphate. ATP + 5-Methylthio-D-ribose <=> ADP + S-Methyl-5-thio-D-ribose 1-phosphate (R04143, EC 2.7.1.100). Catalysed by 5-methylthioribose kinase: mtnK (G5V57_05645).
  5'-Methylthioadenosine <=> S-Methyl-5-thio-D-ribose 1-phosphate. 5'-Methylthioadenosine + Orthophosphate <=> Adenine + S-Methyl-5-thio-D-ribose 1-phosphate (R01402, EC 2.4.2.28). Catalysed by 5'-methylthioadenosine phosphorylase: G5V57_00955; purine-nucleoside/S-methyl-5'-thioadenosine phosphorylase / adenosine deaminase: pgeF.
  S-Methyl-5-thio-D-ribose 1-phosphate <=> S-Methyl-5-thio-D-ribulose 1-phosphate (R04420, EC 5.3.1.23). Catalysed by methylthioribose-1-phosphate isomerase: mtnA (G5V57_23110).
  Geranylgeranyl diphosphate <=> Prephytoene diphosphate. 2 Geranylgeranyl diphosphate <=> Diphosphate + Prephytoene diphosphate (R02065, EC 2.5.1.32). Catalysed by 15-cis-phytoene synthase: G5V57_28245.
  Prephytoene diphosphate <=> 15-cis-Phytoene. Prephytoene diphosphate <=> Diphosphate + 15-cis-Phytoene (R04218, EC 2.5.1.32). Catalysed by 15-cis-phytoene synthase: G5V57_28245.
  Phosphoenolpyruvate <=> Pyruvate. ATP + Pyruvate <=> ADP + Phosphoenolpyruvate (R00200, EC 2.7.1.40). Catalysed by pyruvate kinase: pyk (G5V57_03720).
  (5S,6S)-6-Amino-5-hydroxycyclohexa-1,3-diene-1-carboxylate <=> (1R,6S)-6-Amino-5-oxocyclohex-2-ene-1-carboxylate (R09707, EC 5.3.3.17). Catalysed by trans-2,3-dihydro-3-hydroxyanthranilate isomerase: G5V57_31655.
  5-Methylphenazine-1-carboxylate <=> Pyocyanine. 5-Methylphenazine-1-carboxylate + NADH + Oxygen <=> Pyocyanine + NAD+ + CO2 + H2O (R11346, EC 1.14.13.218). Catalysed by 5-methylphenazine-1-carboxylate 1-monooxygenase: G5V57_23915.
  D-Ribulose 1-phosphate <=> Glycerone phosphate. D-Ribulose 1-phosphate <=> Glycerone phosphate + Glycolaldehyde (R12696, EC 4.1.2.17). Catalysed by L-fuculose-phosphate aldolase: G5V57_09420, G5V57_15285.
  4-Amino-5-hydroxymethyl-2-methylpyrimidine diphosphate + 2-(2-Carboxy-4-methylthiazol-5-yl)ethyl phosphate <=> Thiamin monophosphate. 4-Amino-5-hydroxymethyl-2-methylpyrimidine diphosphate + 2-(2-Carboxy-4-methylthiazol-5-yl)ethyl phosphate <=> Thiamin monophosphate + Diphosphate + CO2 (R10712, EC 2.5.1.3). Catalysed by thiamine-phosphate pyrophosphorylase: G5V57_08010, thiE.
  Demethylmenaquinol <=> Menaquinol. Demethylmenaquinol + S-Adenosyl-L-methionine <=> Menaquinol + S-Adenosyl-L-homocysteine (R09736, EC 2.1.1.163). Catalysed by demethylmenaquinone methyltransferase / 2-methoxy-6-polyprenyl-1,4-benzoquinol methylase: ubiE (G5V57_13900).
  4-Hydroxybenzoate + all-trans-Polyprenyl diphosphate <=> 4-Hydroxy-3-polyprenylbenzoate. all-trans-Polyprenyl diphosphate + 4-Hydroxybenzoate <=> 4-Hydroxy-3-polyprenylbenzoate + Diphosphate (R05000, EC 2.5.1.39). Catalysed by 4-hydroxybenzoate polyprenyltransferase: G5V57_16360.
  2-Polyprenyl-6-hydroxyphenol <=> 2-Polyprenyl-6-methoxyphenol. 2-Polyprenyl-6-hydroxyphenol + S-Adenosyl-L-methionine <=> 2-Polyprenyl-6-methoxyphenol + S-Adenosyl-L-homocysteine (R08769, EC 2.1.1.222). Catalysed by 2-polyprenyl-6-hydroxyphenyl methylase / 3-demethylubiquinone-9 3-methyltransferase: ubiG (G5V57_04855), ubiG (G5V57_24755).
  2-Methoxy-6-all-trans-polyprenyl-1,4-benzoquinol <=> 5-Methoxy-2-methyl-3-(all-trans-polyprenyl)benzene-1,4-diol. S-Adenosyl-L-methionine + 2-Methoxy-6-all-trans-polyprenyl-1,4-benzoquinol <=> S-Adenosyl-L-homocysteine + 5-Methoxy-2-methyl-3-(all-trans-polyprenyl)benzene-1,4-diol (R09737, EC 2.1.1.201). Catalysed by demethylmenaquinone methyltransferase / 2-methoxy-6-polyprenyl-1,4-benzoquinol methylase: ubiE.
  3-Demethylubiquinol <=> Ubiquinol. S-Adenosyl-L-methionine + 3-Demethylubiquinol <=> S-Adenosyl-L-homocysteine + Ubiquinol (R12657, EC 2.1.1.64). Catalysed by 2-polyprenyl-6-hydroxyphenyl methylase / 3-demethylubiquinone-9 3-methyltransferase: ubiG.
  D-Xylulose <=> D-Xylulose 5-phosphate. ATP + D-Xylulose <=> ADP + D-Xylulose 5-phosphate (R01639, EC 2.7.1.17). Catalysed by xylulokinase: G5V57_01490, xylB (G5V57_11750), G5V57_12720, G5V57_15280, G5V57_20315, xylB (G5V57_20345).
  trans-Cinnamate <=> cis-3-(3-Carboxyethenyl)-3,5-cyclohexadiene-1,2-diol. trans-Cinnamate + Oxygen + NADH + H+ <=> cis-3-(3-Carboxyethenyl)-3,5-cyclohexadiene-1,2-diol + NAD+ (R06783, EC 1.14.12.19). Catalysed by 3-phenylpropionate/trans-cinnamate dioxygenase ferredoxin reductase component: G5V57_29030.
  Phenylacetic acid <=> Phenylacetyl-CoA. ATP + Phenylacetic acid + CoA <=> AMP + Diphosphate + Phenylacetyl-CoA (R02539, EC 6.2.1.30). Catalysed by phenylacetate-CoA ligase: G5V57_07565.
  5-Carboxy-2-pentenoyl-CoA <=> (3S)-3-Hydroxyadipyl-CoA. 5-Carboxy-2-pentenoyl-CoA + H2O <=> (3S)-3-Hydroxyadipyl-CoA (R06942, EC 4.2.1.17). Catalysed by enoyl-CoA hydratase: G5V57_13880.
  (3S)-3-Hydroxyadipyl-CoA <=> 3-Oxoadipyl-CoA. (3S)-3-Hydroxyadipyl-CoA + NAD+ <=> 3-Oxoadipyl-CoA + NADH + H+ (R06941, EC 1.1.1.157). Catalysed by 3-hydroxybutyryl-CoA dehydrogenase: G5V57_10665.
  Coproporphyrin III <=> Fe-coproporphyrin III. Fe-coproporphyrin III + 2 H+ <=> Coproporphyrin III + Fe2+ (R11329, EC 4.99.1.9). Catalysed by protoporphyrin/coproporphyrin ferrochelatase: G5V57_03970.
  (Z)-But-2-ene-1,2,3-tricarboxylate <=> (2S,3R)-3-Hydroxybutane-1,2,3-tricarboxylate. (2S,3R)-3-Hydroxybutane-1,2,3-tricarboxylate <=> (Z)-But-2-ene-1,2,3-tricarboxylate + H2O (R04425, EC 4.2.1.99). Catalysed by aconitate hydratase A / 2-methylisocitrate dehydratase: acnA.
  L-Galactose <=> L-Galactono-1,4-lactone. L-Galactose + NAD+ <=> L-Galactono-1,4-lactone + NADH + H+ (R07675, EC 1.1.1.122). Catalysed by D-threo-aldose 1-dehydrogenase: G5V57_23810, G5V57_32485.
  Oxaloacetate <=> L-Aspartate. L-Aspartate + 2-Oxoglutarate <=> Oxaloacetate + L-Glutamate (R00355, EC 2.6.1.1). Catalysed by aspartate aminotransferase: G5V57_00845, G5V57_30580.
  Glycine <=> 5-Aminolevulinate. Succinyl-CoA + Glycine <=> 5-Aminolevulinate + CoA + CO2 (R00830, EC 2.3.1.37). Catalysed by 5-aminolevulinate synthase: hemA (G5V57_26035).
  Sirohydrochlorin <=> Siroheme. Siroheme + 2 H+ <=> Fe2+ + Sirohydrochlorin (R02864, EC 4.99.1.4). Catalysed by uroporphyrin-III C-methyltransferase / precorrin-2 dehydrogenase / sirohydrochlorin ferrochelatase: cobA.
  N-Acetyl-L-citrulline <=> L-Citrulline. N-Acetyl-L-citrulline + H2O <=> Acetate + L-Citrulline (R09107, EC 3.5.1.16). Catalysed by acetylornithine deacetylase: argE.
  Indoleglycerol phosphate <=> Indole. Indoleglycerol phosphate <=> Indole + D-Glyceraldehyde 3-phosphate (R02340, EC 4.2.1.20). Catalysed by tryptophan synthase alpha chain: G5V57_13765; tryptophan synthase beta chain: trpB.
  7-Cyano-7-carbaguanine <=> 7-Aminomethyl-7-carbaguanine. 7-Aminomethyl-7-carbaguanine + 2 NADP+ <=> 7-Cyano-7-carbaguanine + 2 NADPH + 2 H+ (R07605, EC 1.7.1.13). Catalysed by 7-cyano-7-deazaguanine reductase: queF (G5V57_16105).
  Acetate <=> Acetyl-CoA. ATP + Acetate + CoA <=> AMP + Diphosphate + Acetyl-CoA (R00235, EC 6.2.1.1). Catalysed by acetyl-CoA synthetase: acs (G5V57_09895).
  L-Gulonate <=> L-Gulono-1,4-lactone. L-Gulono-1,4-lactone + H2O <=> L-Gulonate (R02933, EC 3.1.1.17). Catalysed by gluconolactonase: G5V57_07090, G5V57_10115.
  5,10-Methylenetetrahydrofolate <=> 5-Methyltetrahydrofolate. 5-Methyltetrahydrofolate + NAD+ <=> 5,10-Methylenetetrahydrofolate + NADH + H+ (R07168, EC 1.5.1.54). Catalysed by methylenetetrahydrofolate reductase (NADH): G5V57_19155, G5V57_32240, metF (G5V57_32400).
  Thiamine <=> Thiamin diphosphate. ATP + Thiamine <=> AMP + Thiamin diphosphate (R00619, EC 2.7.6.2). Catalysed by thiamine pyrophosphokinase: G5V57_23005.
  L-Tryptophan <=> Tryptamine. L-Tryptophan <=> Tryptamine + CO2 (R00685, EC 4.1.1.105, 4.1.1.28). Catalysed by aromatic-L-amino-acid/L-tryptophan decarboxylase: G5V57_12345.
  2-trans,6-trans-Farnesal <=> Farnesoic acid. 2-trans,6-trans-Farnesal + NAD+ + H2O <=> Farnesoic acid + NADH + H+ (R08146, EC 1.2.1.3). Catalysed by aldehyde dehydrogenase (NAD+): G5V57_13585.
  (S)-Malate <=> Glyoxylate. (S)-Malate + CoA <=> Acetyl-CoA + H2O + Glyoxylate (R00472, EC 2.3.3.9). Catalysed by malate synthase: aceB (G5V57_32980).
  Pimeloyl-[acyl-carrier protein] <=> 8-Amino-7-oxononanoate. Pimeloyl-[acyl-carrier protein] + L-Alanine <=> 8-Amino-7-oxononanoate + Acyl-carrier protein + CO2 (R10124, EC 2.3.1.47). Catalysed by 8-amino-7-oxononanoate synthase: G5V57_01450, G5V57_21790.
  Pimeloyl-CoA <=> 8-Amino-7-oxononanoate. Pimeloyl-CoA + L-Alanine <=> 8-Amino-7-oxononanoate + CoA + CO2 (R03210, EC 2.3.1.47). Catalysed by 8-amino-7-oxononanoate synthase: G5V57_01450, G5V57_21790.
